One subsystem of output_orthofinder_from_HS (PaulineGHG/aucomana), a genome-scale metabolic model of an organism or community that the file does not name: 5 reactions and 5 genes.

- D-ribulose 5-phosphate → H+ + formate + 1-deoxy-L-glycero-tetrulose 4-phosphate in the cytosol. 3,4-dihydroxy-2-butanone 4-phosphate synthase, encoded by EC042_3339.
- 5-amino-6-(D-ribitylamino)uracil + 1-deoxy-L-glycero-tetrulose 4-phosphate → H+ + 6,7-dimethyl-8-(1-D-ribityl)lumazine + phosphate + 2 H2O in the cytosol. 6,7-dimethyl-8-ribityllumazine synthase, encoded by EC042_0450.
- H+ + 2 6,7-dimethyl-8-(1-D-ribityl)lumazine → 5-amino-6-(D-ribitylamino)uracil + riboflavin in the cytosol. riboflavin synthase, alpha subunit, encoded by EC042_1831.
- FMN + H+ + ATP ⇌ FAD + diphosphate in the cytosol. riboflavin biosynthesis protein RibF, encoded by EC042_0027.
- H+ + 2,5-diamino-6-(5-phospho-D-ribitylamino)pyrimidin-4(3H)-one + H2O → 5-amino-6-(5-phospho-D-ribitylamino)uracil + ammonium in the cytosol. 2,5-diamino-6-(5-phosphoribitylamino)pyrimidin-4(3H)-one deaminase, encoded by EC042_0449.

Subsystem: flavin biosynthesis II (archaea)